Pathway: Biosynthesis of various plant secondary metabolites - Bradyrhizobium sp. CCGE-LA001
KEGG pathway brc00999
Organism: Bradyrhizobium sp. CCGE-LA001 (Prokaryotes > Bacteria > Alphaproteobacteria > Bradyrhizobium)
Projected from a reference pathway through KEGG orthologs, so not all of it need apply to this organism.
Only part of this genome's gene assignments is listed here.
Class: Metabolism > Biosynthesis of other secondary metabolites

Reactions:
* L-Methionine => S-Adenosyl-L-methionine. Orthophosphate + Diphosphate + S-Adenosyl-L-methionine <=> ATP + L-Methionine + H2O (R00177, EC 2.5.1.6). Catalysed by S-adenosylmethionine synthetase: BCCGELA001_25310.
* cis-beta-D-Glucosyl-2-hydroxycinnamate => cis-2-Hydroxycinnamate. cis-beta-D-Glucosyl-2-hydroxycinnamate + H2O <=> cis-2-Hydroxycinnamate + D-Glucose (R04998, EC 3.2.1.21). Catalysed by beta-glucosidase: BCCGELA001_26515.
* 3-Dehydroshikimate => 3,5-Dehydroshikimate. 3-Dehydroshikimate + NADP+ <=> 3,5-Dehydroshikimate + NADPH + H+ (R12885, EC 1.1.1.25). Catalysed by shikimate dehydrogenase: BCCGELA001_06840.
